Reactions with no subsystem in an organism or community that the file does not name (part 1 of 11)
Subsystem of Model Exported from COBRA Toolbox (pwendering/COMMIT), a genome-scale metabolic model of an organism or community that the file does not name. It holds 2015 reactions and 1209 genes.

1. MNXR95031_c
   H2O + P-methylbenzaldehyde + Nicotinamide adenine dinucleotide => 2 H+ + Nicotinamide adenine dinucleotide - reduced + P-toluate  (cytosol)

2. MNXR103333_c
   H+ + Nicotinamide adenine dinucleotide - reduced + P-toluate + O2 => Cis-1,2-Dihydroxy-4-methylcyclohexa-3,5-diene-1-carboxylate + Nicotinamide adenine dinucleotide  (cytosol)
   Genes: Soil538|Soil538.peg.2864 and Soil538|Soil538.peg.2865

3. MNXR97355_c
   Cis-1,2-Dihydroxy-4-methylcyclohexa-3,5-diene-1-carboxylate + Nicotinamide adenine dinucleotide => Nicotinamide adenine dinucleotide - reduced + CO2 + 4-Methylcatechol  (cytosol)

4. MNXR114970_c
   Cis-1,2-Dihydroxy-4-methylcyclohexa-3,5-diene-1-carboxylate + NAD(P)+ <=> CO2 + 4-Methylcatechol + NAD(P)H  (cytosol)
   Genes: Soil538|Soil538.peg.2864

5. MNXR115935_c
   H+ + Dihydroxyacetone phosphate + NAD(P)H => Glycerol 3-phosphate + NAD(P)+  (cytosol)
   Genes: Soil538|Soil538.peg.3319

6. MNXR108728_c
   H2O + tetrahydrodipicolinate + NAD(P)+ <=> H+ + (2S,4S)-4-hydroxy-2,3,4,5-tetrahydrodipicolinate + NAD(P)H  (cytosol)
   Genes: Soil538|Soil538.peg.2794 or Soil538|Soil538.peg.2094 or Soil538|Soil538.peg.2050

7. MNXR116093_c
   H+ + NAD(P)H + an electron-transfer quinone => NAD(P)+ + an electron-transfer quinol  (cytosol)
   Genes: Soil538|Soil538.peg.2479

8. MNXR123289_c
   Ammonium + 2 H2O + 3 NAD(P)+ <=> 5 H+ + Nitrite + 3 NAD(P)H  (cytosol)
   Genes: Soil538|Soil538.peg.2816

9. MNXR102062_c
   5 H+ + 3 Nicotinamide adenine dinucleotide - reduced + Nitrite => Ammonium + 2 H2O + 3 Nicotinamide adenine dinucleotide  (cytosol)
   Genes: (Soil538|Soil538.peg.1097 and Soil538|Soil538.peg.1098) or (Soil538|Soil538.peg.1384 and Soil538|Soil538.peg.2816 and Soil538|Soil538.peg.2817)

10. MNXR102068_c
   4 H+ + 3 Nicotinamide adenine dinucleotide - reduced + Nitrite => Ammonium hydroxide + H2O + 3 Nicotinamide adenine dinucleotide  (cytosol)
   Genes: (Soil538|Soil538.peg.167 and Soil538|Soil538.peg.3757) or (Soil538|Soil538.peg.1384 and Soil538|Soil538.peg.2816 and Soil538|Soil538.peg.2817)

11. MNXR101949_c
   H+ + Ammonium hydroxide <=> Ammonium + H2O  (cytosol)

12. MNXR102069_c
   4 H+ + Nitrite + 3 Nicotinamide adenine dinucleotide phosphate - reduced => Ammonium hydroxide + H2O + 3 Nicotinamide adenine dinucleotide phosphate  (cytosol)
   Genes: (Soil538|Soil538.peg.167 and Soil538|Soil538.peg.3757) or (Soil538|Soil538.peg.1384 and Soil538|Soil538.peg.2816 and Soil538|Soil538.peg.2817)

13. MNXR102063_c
   5 H+ + Nitrite + 3 Nicotinamide adenine dinucleotide phosphate - reduced => Ammonium + 2 H2O + 3 Nicotinamide adenine dinucleotide phosphate  (cytosol)
   Genes: Soil538|Soil538.peg.2816 or Soil538|Soil538.peg.1098 or Soil538|Soil538.peg.1097 or Soil538|Soil538.peg.2817

14. MNXR101983_c
   8 H+ + Nitrite + 12 Reduced ferredoxin => 2 Ammonium + 4 H2O + 12 Oxidized ferredoxin  (cytosol)
   Genes: Soil538|Soil538.peg.1384

15. MNXR99642_c
   Nicotinamide adenine dinucleotide phosphate + Reduced ferredoxin <=> H+ + Nicotinamide adenine dinucleotide phosphate - reduced + Oxidized ferredoxin  (cytosol)
   Genes: Soil538|Soil538.peg.1279 and Soil538|Soil538.peg.1280

16. MNXR102196_c
   H+ + Coenzyme A + 2-Oxoglutarate + Oxidized ferredoxin => CO2 + Succinyl-CoA + Reduced ferredoxin  (cytosol)

17. MNXR101913_c
   2 H+ + Nitrate + 2 Reduced ferredoxin => Nitrite + H2O + 2 Oxidized ferredoxin  (cytosol)
   Genes: Soil538|Soil538.peg.1101

18. MNXR106691_c
   Nitrite + 2 H2O + 2 an oxidized unknown electron carrier <=> Nitrate + Reduced acceptor  (cytosol)
   Genes: Soil538|Soil538.peg.1101 or Soil538|Soil538.peg.1098 or Soil538|Soil538.peg.2415 or Soil538|Soil538.peg.4337 or Soil538|Soil538.peg.4336 or Soil538|Soil538.peg.4334

19. MNXR134590_c
   Nicotinamide adenine dinucleotide - reduced + 2 NO + 2 O2 <=> H+ + 2 Nitrate + Nicotinamide adenine dinucleotide  (cytosol)
   Genes: Soil538|Soil538.peg.3441 or Soil538|Soil538.peg.2378

20. MNXR134591_c
   2 NO + 2 O2 + Nicotinamide adenine dinucleotide phosphate - reduced <=> H+ + 2 Nitrate + Nicotinamide adenine dinucleotide phosphate  (cytosol)
   Genes: Soil538|Soil538.peg.3441 or Soil538|Soil538.peg.2378

21. MNXR123174_c
   Nitrate + 2 a menaquinol => Nitrite + 2 a menaquinone + 2 H2O  (cytosol)
   Genes: Soil538|Soil538.peg.4336 or Soil538|Soil538.peg.4337

22. MNXR139707_c
   Nitrate + Hydroquinone (C15603) <=> Nitrite + 2 H2O + a quinone  (cytosol)
   Genes: Soil538|Soil538.peg.4337 or Soil538|Soil538.peg.4336 or Soil538|Soil538.peg.4334

23. MNXR138965_c
   D-Glucose + a quinone <=> Gluconolactone + Hydroquinone (C15603)  (cytosol)
   Genes: Soil538|Soil538.peg.2403

24. MNXR107038_c
   beta D Glucose + Nicotinamide adenine dinucleotide <=> H+ + Nicotinamide adenine dinucleotide - reduced + Gluconolactone  (cytosol)
   Genes: Soil538|Soil538.peg.4329 or Soil538|Soil538.peg.2417

25. MNXR107039_c
   beta D Glucose + Nicotinamide adenine dinucleotide phosphate <=> H+ + Gluconolactone + Nicotinamide adenine dinucleotide phosphate - reduced  (cytosol)
   Genes: Soil538|Soil538.peg.4329 or Soil538|Soil538.peg.2417

26. MNXR140226_c
   D-glucopyranose + 2 an oxidized unknown electron carrier <=> Gluconolactone + a reduced unknown electron carrier  (cytosol)
   Genes: Soil538|Soil538.peg.3355 or Soil538|Soil538.peg.3356

27. MNXR140071_c
   Nicotinamide adenine dinucleotide + D-glucopyranose <=> H+ + Nicotinamide adenine dinucleotide - reduced + Gluconolactone  (cytosol)
   Genes: Soil538|Soil538.peg.5124 or Soil538|Soil538.peg.2838 or Soil538|Soil538.peg.2318 or Soil538|Soil538.peg.4328 or Soil538|Soil538.peg.847 or Soil538|Soil538.peg.4238 or Soil538|Soil538.peg.154 or Soil538|Soil538.peg.186 or Soil538|Soil538.peg.246 or Soil538|Soil538.peg.605 or Soil538|Soil538.peg.2082 or Soil538|Soil538.peg.232 or Soil538|Soil538.peg.2393 or Soil538|Soil538.peg.955 or Soil538|Soil538.peg.1835 or Soil538|Soil538.peg.1506 or Soil538|Soil538.peg.2919

28. MNXR122418_c
   Hydrogen peroxide + a reduced unknown electron carrier => 4 H2O + 2 an oxidized unknown electron carrier  (cytosol)
   Genes: Soil538|Soil538.peg.4666

29. MNXR116955_c
   Methanol + an oxidized unknown electron carrier => Formaldehyde + a reduced unknown electron carrier  (cytosol)
   Genes: Soil538|Soil538.peg.2000

30. RXN-18666_c
   a sulfurated + ATP + a reduced unknown electron carrier + CysO-Sulfur-carrier-proteins => Diphosphate + AMP + an unsulfurated + 2 an oxidized unknown electron carrier + Thiocarboxylated-CysO  (cytosol)
   Genes: Soil538|Soil538.peg.4425

31. MNXR118768_c
   O-Phospho-L-serine + Thiocarboxylated-CysO => Phosphate + CysO-S-Cysteine  (cytosol)
   Genes: Soil538|Soil538.peg.4967

32. MNXR118769_c
   2 H2O + CysO-S-Cysteine => H+ + L-Cysteine + CysO-Sulfur-carrier-proteins  (cytosol)
   Genes: Soil538|Soil538.peg.4969

33. MNXR95636_c
   Thiosulfate + O-Acetyl-L-serine + Reduced thioredoxin <=> H+ + Sulfite + Oxidized thioredoxin + Acetate + L-Cysteine  (cytosol)

34. MNXR104299_c
   S-Sulfo-L-cysteine + 2 Reduced glutathione <=> H+ + Sulfite + Oxidized glutathione + L-Cysteine  (cytosol)

35. MNXR104653_c
   8 H+ + Sulfite + 6 Reduced ferredoxin => 3 H2O + Hydrogen sulfide + 6 Oxidized ferredoxin  (cytosol)

36. MNXR103066_c
   Coenzyme A + Pyruvate + 2 Oxidized ferredoxin => H+ + CO2 + Acetyl-CoA + 2 Reduced ferredoxin  (cytosol)
   Genes: Soil538|Soil538.peg.3846

37. MNXR114963_c
   Carbon monoxide + H2O + 2 Oxidized ferredoxin <=> 2 H+ + CO2 + 2 Reduced ferredoxin  (cytosol)
   Genes: Soil538|Soil538.peg.1730

38. MNXR99609_c
   H+ + Nicotinamide adenine dinucleotide phosphate + 2 Reduced ferredoxin <=> Nicotinamide adenine dinucleotide phosphate - reduced + 2 Oxidized ferredoxin  (cytosol)
   Genes: Soil538|Soil538.peg.1583

39. MNXR113463_c
   H2O + L-Glutamate + 2 Oxidized ferredoxin => 2 H+ + Ammonium + 2-Oxoglutarate + 2 Reduced ferredoxin  (cytosol)
   Genes: Soil538|Soil538.peg.2226

40. MNXR109914_c
   2 H+ + 1-hydroxy-2-methyl-2-(E)-butenyl 4-diphosphate + 4 Reduced ferredoxin => 2 H2O + Isopentenyl diphosphate + 4 Oxidized ferredoxin  (cytosol)
   Genes: Soil538|Soil538.peg.5378

41. MNXR106859_c
   Coenzyme A + 2-Oxoglutarate + 4 Oxidized ferredoxin <=> H+ + CO2 + Succinyl-CoA + 4 Reduced ferredoxin  (cytosol)
   Genes: Soil538|Soil538.peg.1279 or Soil538|Soil538.peg.1280

42. MNXR111778_c
   2 H+ + 1-hydroxy-2-methyl-2-(E)-butenyl 4-diphosphate + 4 Reduced ferredoxin => Dimethylallyl diphosphate + 2 H2O + 4 Oxidized ferredoxin  (cytosol)
   Genes: Soil538|Soil538.peg.5378

43. MNXR97512_c
   Dimethylallyl diphosphate + Isopentenyl diphosphate => Geranyl diphosphate + Diphosphate  (cytosol)
   Genes: Soil538|Soil538.peg.3315 or Soil538|Soil538.peg.3402

44. MNXR99634_c
   Geranyl diphosphate + Isopentenyl diphosphate => Diphosphate + Farnesyl diphosphate  (cytosol)
   Genes: Soil538|Soil538.peg.3315 or Soil538|Soil538.peg.3400 or Soil538|Soil538.peg.5353

45. MNXR97190_c
   Farnesyl diphosphate + 7 Isopentenyl diphosphate => 7 Diphosphate + (E,E,E,E,E,E,E,Z,Z) Decaprenyl diphosphate  (cytosol)

46. MNXR105053_c
   Isopentenyl diphosphate + (E,E,E,E,E,E,E,Z,Z) Decaprenyl diphosphate => Diphosphate + Undecaprenyl diphosphate  (cytosol)
   Genes: Soil538|Soil538.peg.1405

47. MNXR105042_c
   H2O + Undecaprenyl diphosphate => H+ + Undecaprenyl phosphate + Phosphate  (cytosol)
   Genes: Soil538|Soil538.peg.1111 or Soil538|Soil538.peg.4399

48. MNXR102373_c
   UDP-N-acetylmuramoyl-L-alanyl-D-glutamyl-meso-2,6-diaminopimeloyl-D-alanyl-D-alanine + Undecaprenyl phosphate => Undecaprenyl-diphospho-N-acetylmuramoyl-L-alanyl-D-glutamyl-meso-2,6-diaminopimeloyl-D-alanyl-D-alanine + UMP  (cytosol)
   Genes: Soil538|Soil538.peg.1072

49. MNXR105037_c
   Undecaprenyl-diphospho-N-acetylmuramoyl-L-alanyl-D-glutamyl-meso-2,6-diaminopimeloyl-D-alanyl-D-alanine + UDP-N-acetyl-D-glucosamine => H+ + UDP + Undecaprenyl-diphospho-N-acetylmuramoyl-(N-acetylglucosamine)-L-ala-D-glu-meso-2,6-diaminopimeloyl-D-ala-D-ala  (cytosol)
   Genes: Soil538|Soil538.peg.1075

50. BIOMASS_Reaction
   0.00650293 Fe2+ + 0.214074 L-Proline + 0.000557809 Coenzyme A + 0.139553 UTP + 0.00504062 Calcium + 0.0917461 L-Histidine + 0.436303 L-Leucine + 0.245675 L-Threonine + 0.233442 L-Asparagine + 0.000330231 Zinc + 0.000215957 S-Adenosyl-L-methionine + 0.000215957 Pyridoxal 5'-phosphate + 0.000215957 5,10-Methylenetetrahydrofolate + 0.00756142 Fe3+ + 0.409798 L-Valine + 47.0666 H2O + 9.68419e-05 Menaquinol 8 + 0.000669178 Mn2+ + 0.281354 L-Isoleucine + 0.000215957 10-Formyltetrahydrofolate + 0.000215957 Thiamine diphosphate + 0.000215957 Riboflavin + 0.0253397 DATP + 0.59329 Glycine + 52.4155 ATP + 0.497466 L-Alanine + 0.000215957 Flavin adenine dinucleotide oxidized + 0.0261638 DGTP + 0.0261638 DCTP + 0.254849 L-Glutamine + 0.0253397 DTTP + 0.233442 L-Aspartate + 0.00504062 Chloride + 0.000432883 Nicotinamide adenine dinucleotide phosphate + 0.208303 GTP + 0.208977 L-Serine + 0.0886878 L-Cysteine + 0.004201 Sulfate + 0.148832 L-Methionine + 0.129292 CTP + 0.000686609 Cu2+ + 0.00840103 Magnesium + 0.286451 L-Arginine + 0.133541 L-Tyrosine + 0.332324 L-Lysine + 0.000215957 5,6,7,8-Tetrahydrofolate + 0.00177318 Nicotinamide adenine dinucleotide + 0.254849 L-Glutamate + 9.68419e-05 Co2+ + 0.0550478 L-Tryptophan + 0.189029 Potassium + 0.179414 L-Phenylalanine + 0.0968419 Undecaprenyl-diphospho-N-acetylmuramoyl-(N-acetylglucosamine)-L-ala-D-glu-meso-2,6-diaminopimeloyl-D-ala-D-ala => 52.2462 H+ + 0.749462 Diphosphate + 52.2462 ADP + 52.242 Phosphate + Biomass  (cytosol)

51. MNXR102032_c
   H2O + UMP => Uridine + Phosphate  (cytosol)
   Genes: Soil538|Soil538.peg.3291

52. MNXR105162_c
   Uridine + ATP => H+ + ADP + UMP  (cytosol)
   Genes: Soil538|Soil538.peg.2439

53. MNXR105118_c
   ATP + UMP <=> UDP + ADP  (cytosol)
   Genes: Soil538|Soil538.peg.4865 or Soil538|Soil538.peg.643

54. MNXR132731_c
   Undecaprenyl phosphate + UDPMurAcoyl L Ala D gamma Glu L Lys D Ala D Ala <=> MurAcoyl L Ala D gamma Glu L Lys D Ala D Ala diphospho undecaprenol + UMP  (cytosol)
   Genes: Soil538|Soil538.peg.1072

55. MNXR109724_c
   UDPMurAcoyl L Ala D gamma Glu L Lys D Ala D Ala + di-trans,octa-cis-undecaprenyl phosphate <=> MurAcoyl L Ala D gamma Glu L Lys D Ala D Ala diphospho undecaprenol + UMP  (cytosol)
   Genes: Soil538|Soil538.peg.1072

56. MNXR95251_c
   Undecaprenyl phosphate + UDP-N-acetyl-D-glucosamine <=> Undecaprenyl diphospho N acetyl glucosamine + UMP  (cytosol)
   Genes: Soil538|Soil538.peg.5263

57. MNXR105163_c
   Uridine + GTP => H+ + GDP + UMP  (cytosol)
   Genes: Soil538|Soil538.peg.2439

58. MNXR105164_c
   Uridine + ITP => H+ + IDP + UMP  (cytosol)
   Genes: Soil538|Soil538.peg.2439

59. MNXR95453_c
   AMP + ITP <=> IDP + ADP  (cytosol)
   Genes: Soil538|Soil538.peg.3590

60. MNXR101941_c
   ATP + IDP => ITP + ADP  (cytosol)
   Genes: Soil538|Soil538.peg.1291

61. MNXR100892_c
   H2O + ITP => H+ + IDP + Phosphate  (cytosol)
   Genes: Soil538|Soil538.peg.4468

62. MNXR106653_c
   ITP + Oxaloacetate <=> CO2 + IDP + Phosphoenolpyruvate  (cytosol)
   Genes: Soil538|Soil538.peg.2750

63. MNXR108041_c
   ITP + D-Tagatose 6-phosphate <=> D-Tagatose 1,6-biphosphate + IDP  (cytosol)
   Genes: Soil538|Soil538.peg.748 or Soil538|Soil538.peg.4339

64. MNXR104798_c
   D-Tagatose 1,6-biphosphate => Glyceraldehyde 3-phosphate + Dihydroxyacetone phosphate  (cytosol)
   Genes: Soil538|Soil538.peg.4574 or Soil538|Soil538.peg.4575

65. MNXR97831_c
   H+ + Pyruvate + Glyceraldehyde 3-phosphate => CO2 + 1-deoxy-D-xylulose 5-phosphate  (cytosol)
   Genes: Soil538|Soil538.peg.422

66. MNXR97830_c
   H+ + Nicotinamide adenine dinucleotide phosphate - reduced + 1-deoxy-D-xylulose 5-phosphate => 2-C-methyl-D-erythritol 4-phosphate + Nicotinamide adenine dinucleotide phosphate  (cytosol)
   Genes: Soil538|Soil538.peg.622

67. MNXR96807_c
   H+ + 2-C-methyl-D-erythritol 4-phosphate + CTP => Diphosphate + 4-(cytidine 5'-diphospho)-2-C-methyl-D-erythritol  (cytosol)
   Genes: Soil538|Soil538.peg.123 or Soil538|Soil538.peg.124

68. MNXR96558_c
   4-(cytidine 5'-diphospho)-2-C-methyl-D-erythritol + ATP => H+ + 2-phospho-4-(cytidine 5'-diphospho)-2-C-methyl-D-erythritol + ADP  (cytosol)
   Genes: Soil538|Soil538.peg.4916

69. MNXR101424_c
   2-phospho-4-(cytidine 5'-diphospho)-2-C-methyl-D-erythritol => 2-C-methyl-D-erythritol 2,4-cyclodiphosphate + CMP  (cytosol)
   Genes: Soil538|Soil538.peg.1876

70. MNXR101448_c
   Nicotinamide adenine dinucleotide - reduced + 2-C-methyl-D-erythritol 2,4-cyclodiphosphate => H2O + 1-hydroxy-2-methyl-2-(E)-butenyl 4-diphosphate + Nicotinamide adenine dinucleotide  (cytosol)
   Genes: Soil538|Soil538.peg.620

71. MNXR97524_c
   H+ + Nicotinamide adenine dinucleotide - reduced + 1-hydroxy-2-methyl-2-(E)-butenyl 4-diphosphate => Dimethylallyl diphosphate + H2O + Nicotinamide adenine dinucleotide  (cytosol)
   Genes: Soil538|Soil538.peg.4001 or Soil538|Soil538.peg.5378

72. MNXR100796_c
   Isopentenyl diphosphate <=> Dimethylallyl diphosphate  (cytosol)
   Genes: Soil538|Soil538.peg.3397 or Soil538|Soil538.peg.693

73. MNXR100874_c
   H+ + Nicotinamide adenine dinucleotide - reduced + 1-hydroxy-2-methyl-2-(E)-butenyl 4-diphosphate => H2O + Nicotinamide adenine dinucleotide + Isopentenyl diphosphate  (cytosol)
   Genes: Soil538|Soil538.peg.4001 or Soil538|Soil538.peg.5378

74. MNXR97778_c
   Farnesyl diphosphate + 7 Isopentenyl diphosphate => 7 Diphosphate + All trans Decaprenyl diphosphate  (cytosol)

75. MNXR105052_c
   All trans Decaprenyl diphosphate + Isopentenyl diphosphate => Diphosphate + Undecaprenyl diphosphate  (cytosol)
   Genes: Soil538|Soil538.peg.1405

76. MNXR102153_c
   Farnesyl diphosphate + 5 Isopentenyl diphosphate => 5 Diphosphate + All-trans-Octaprenyl diphosphate  (cytosol)
   Genes: Soil538|Soil538.peg.3315

77. MNXR97406_c
   1,4-Dihydroxy-2-naphthoate + All-trans-Octaprenyl diphosphate => H+ + Diphosphate + CO2 + 2-Demethylmenaquinone 8  (cytosol)
   Genes: Soil538|Soil538.peg.3260

78. MNXR95822_c
   H+ + S-Adenosyl-L-methionine + 2-Demethylmenaquinone 8 => S-Adenosyl-L-homocysteine + Menaquinol 8  (cytosol)
   Genes: Soil538|Soil538.peg.3311

79. MNXR138021_c
   S-Adenosyl-L-homocysteine + H2O <=> Adenosine + L-Homocysteine  (cytosol)
   Genes: Soil538|Soil538.peg.4487

80. MNXR138197_c
   L-Serine + L-Homocysteine => H2O + L-Cystathionine  (cytosol)
   Genes: Soil538|Soil538.peg.5340

81. MNXR97012_c
   H2O + L-Cystathionine => Ammonium + 2-Oxobutanoate + L-Cysteine  (cytosol)
   Genes: Soil538|Soil538.peg.721

82. MNXR95260_c
   H+ + 2-Oxobutanoate + Pyruvate => (S)-2-Aceto-2-hydroxybutanoate + CO2  (cytosol)
   Genes: Soil538|Soil538.peg.1497 or Soil538|Soil538.peg.3586

83. MNXR100902_c
   H+ + (S)-2-Aceto-2-hydroxybutanoate + Nicotinamide adenine dinucleotide phosphate - reduced => (R)-2,3-Dihydroxy-3-methylpentanoate + Nicotinamide adenine dinucleotide phosphate  (cytosol)
   Genes: Soil538|Soil538.peg.740

84. MNXR97359_c
   (R)-2,3-Dihydroxy-3-methylpentanoate => H2O + (S)-3-Methyl-2-oxopentanoate  (cytosol)
   Genes: Soil538|Soil538.peg.5466

85. MNXR96228_c
   2-Oxoglutarate + L-Isoleucine <=> (S)-3-Methyl-2-oxopentanoate + L-Glutamate  (cytosol)
   Genes: Soil538|Soil538.peg.1026 or Soil538|Soil538.peg.5499

86. MNXR102174_c
   Coenzyme A + (S)-3-Methyl-2-oxopentanoate + Nicotinamide adenine dinucleotide => Nicotinamide adenine dinucleotide - reduced + CO2 + 2-Methylbutanoyl-CoA  (cytosol)
   Genes: Soil538|Soil538.peg.1518 or (Soil538|Soil538.peg.1518 and Soil538|Soil538.peg.1782) or (Soil538|Soil538.peg.3552 and Soil538|Soil538.peg.421 and Soil538|Soil538.peg.4246)

87. MNXR95309_c
   O2 + 2 2-Methylbutanoyl-CoA => 2 H2O + 2 Trans-2-Methylbut-2-enoyl-CoA  (cytosol)
   Genes: Soil538|Soil538.peg.4707 or Soil538|Soil538.peg.92

88. MNXR95306_c
   Flavin adenine dinucleotide reduced + Trans-2-Methylbut-2-enoyl-CoA => H+ + Flavin adenine dinucleotide oxidized + 2-Methylbutanoyl-CoA  (cytosol)
   Genes: Soil538|Soil538.peg.4269

89. MNXR135216_c
   Dihydrolipoamide + 2-Methylbutanoyl-CoA <=> Coenzyme A + S 2 Methylbutanoyl dihydrolipoamide E  (cytosol)
   Genes: Soil538|Soil538.peg.87 or Soil538|Soil538.peg.1020 or Soil538|Soil538.peg.1517

90. MNXR142264_c
   Lipoamide + 2 Methyl 1 hydroxybutyl TPP <=> Thiamine diphosphate + S 2 Methylbutanoyl dihydrolipoamide E  (cytosol)
   Genes: Soil538|Soil538.peg.1519 or Soil538|Soil538.peg.89 or (Soil538|Soil538.peg.421 and Soil538|Soil538.peg.88) or Soil538|Soil538.peg.421

91. MNXR102244_c
   H+ + 2-Oxoglutarate + Thiamine diphosphate => CO2 + Succinate semialdehyde-thiamin diphosphate anion  (cytosol)
   Genes: Soil538|Soil538.peg.3305

92. MNXR104371_c
   Isochorismate + Succinate semialdehyde-thiamin diphosphate anion => Pyruvate + Thiamine diphosphate + 2-Succinyl-6-hydroxy-2,4-cyclohexadiene-1-carboxylate  (cytosol)
   Genes: Soil538|Soil538.peg.3305

93. MNXR104613_c
   2-Succinyl-6-hydroxy-2,4-cyclohexadiene-1-carboxylate => O-Succinylbenzoate + H2O  (cytosol)
   Genes: Soil538|Soil538.peg.3301

94. MNXR104612_c
   Coenzyme A + O-Succinylbenzoate + ATP => Diphosphate + O-Succinylbenzoyl-CoA + AMP  (cytosol)
   Genes: Soil538|Soil538.peg.3281 or Soil538|Soil538.peg.4939

95. MNXR96324_c
   4 H+ + O-Succinylbenzoyl-CoA + Coenzyme A <=> Benzoyl-CoA + Succinyl-CoA  (cytosol)
   Genes: Soil538|Soil538.peg.5068

96. MNXR104614_c
   4 H+ + Benzoate + Succinyl-CoA <=> Benzoyl-CoA + Succinate  (cytosol)
   Genes: Soil538|Soil538.peg.5420

97. MNXR114973_c
   cyclohex-1,5-diene-1-carbonyl-CoA + 2 ADP + 2 Phosphate + 4 Oxidized ferredoxin <=> 4 H2O + Benzoyl-CoA + 2 ATP + 4 Reduced ferredoxin  (cytosol)
   Genes: Soil538|Soil538.peg.4514

98. MNXR119109_c
   2 H+ + 20-hydroxy-5-O-mycaminosyltylactone + O2 + 4 Reduced ferredoxin => 20-Oxo-5-O-beta-mycaminosyltylactone + 4 H2O + 4 Oxidized ferredoxin  (cytosol)
   Genes: Soil538|Soil538.peg.226

99. MNXR110254_c
   2 H+ + 2 O2 + 2 Nicotinamide adenine dinucleotide phosphate - reduced + 5-O-beta-D-Mycaminosyltylactone <=> 20-Oxo-5-O-beta-mycaminosyltylactone + 6 H2O + 2 Nicotinamide adenine dinucleotide phosphate  (cytosol)
   Genes: Soil538|Soil538.peg.1860

100. MNXR104324_c
   6 H2O + 2 Selenide + 12 Oxidized ferredoxin <=> 8 H+ + selenite + 12 Reduced ferredoxin  (cytosol)
   Genes: Soil538|Soil538.peg.1384

101. MNXR119110_c
   2 H+ + O2 + 5-O-beta-D-Mycaminosyltylactone + 4 Reduced ferredoxin => 20-hydroxy-5-O-mycaminosyltylactone + 2 H2O + 4 Oxidized ferredoxin  (cytosol)
   Genes: Soil538|Soil538.peg.226

102. MNXR121194_c
   3 H+ + 2 O2 + Nocardicin C + 8 Reduced ferredoxin => 6 H2O + nocardicin A + 8 Oxidized ferredoxin  (cytosol)
   Genes: Soil538|Soil538.peg.4319

103. MNXR114194_c
   2 H+ + 2 O2 + 2 Nicotinamide adenine dinucleotide phosphate - reduced + Nocardicin C <=> 6 H2O + nocardicin A + 2 Nicotinamide adenine dinucleotide phosphate  (cytosol)
   Genes: Soil538|Soil538.peg.3032 or Soil538|Soil538.peg.1089 or Soil538|Soil538.peg.243 or Soil538|Soil538.peg.2968

104. MNXR100245_c
   2 H+ + 2-Oxoglutarate + L-Glutamine + 4 Reduced ferredoxin => 4 L-Glutamate + 4 Oxidized ferredoxin  (cytosol)
   Genes: Soil538|Soil538.peg.2226 or Soil538|Soil538.peg.4041

105. MNXR95259_c
   Acetyl-CoA + L-Glutamate => H+ + Coenzyme A + N-Acetyl-L-glutamate  (cytosol)
   Genes: Soil538|Soil538.peg.3958 or Soil538|Soil538.peg.507

106. MNXR95256_c
   ATP + N-Acetyl-L-glutamate => N-Acetyl-L-glutamyl 5-phosphate + ADP  (cytosol)
   Genes: Soil538|Soil538.peg.3957

107. MNXR95530_c
   H+ + N-Acetyl-L-glutamyl 5-phosphate + Nicotinamide adenine dinucleotide phosphate - reduced => N-Acetyl-L-glutamate 5-semialdehyde + Nicotinamide adenine dinucleotide phosphate + Phosphate  (cytosol)
   Genes: Soil538|Soil538.peg.3959

108. MNXR95388_c
   2-Oxoglutarate + N2-Acetyl-L-ornithine <=> N-Acetyl-L-glutamate 5-semialdehyde + L-Glutamate  (cytosol)
   Genes: Soil538|Soil538.peg.2308 or Soil538|Soil538.peg.3956

109. MNXR101860_c
   N-Acetyl-L-glutamate 5-semialdehyde + H2O => L-Glutamate 5-semialdehyde + Acetate  (cytosol)
   Genes: Soil538|Soil538.peg.1105

110. MNXR99897_c
   L-Glutamate 5-semialdehyde => H+ + 1-Pyrroline-5-carboxylate + H2O  (cytosol)
   Genes: none (spontaneous)

111. MNXR102301_c
   1-Pyrroline-5-carboxylate + 2 H2O + Nicotinamide adenine dinucleotide => H+ + Nicotinamide adenine dinucleotide - reduced + L-Glutamate  (cytosol)
   Genes: Soil538|Soil538.peg.3924 or Soil538|Soil538.peg.5487

112. MNXR95698_c
   2-Oxoglutarate + L-Alanine <=> Pyruvate + L-Glutamate  (cytosol)
   Genes: Soil538|Soil538.peg.5485 or Soil538|Soil538.peg.776

113. MNXR95271_c
   H+ + 2 Pyruvate => (S)-2-Acetolactate + CO2  (cytosol)
   Genes: Soil538|Soil538.peg.1497 or Soil538|Soil538.peg.3586 or Soil538|Soil538.peg.741 or (Soil538|Soil538.peg.1497 and Soil538|Soil538.peg.741) or (Soil538|Soil538.peg.1755 and Soil538|Soil538.peg.741) or (Soil538|Soil538.peg.741 and Soil538|Soil538.peg.742)

114. MNXR97523_c
   H+ + (S)-2-Acetolactate + Nicotinamide adenine dinucleotide phosphate - reduced => (R)-2,3-Dihydroxy-3-methylbutanoate + Nicotinamide adenine dinucleotide phosphate  (cytosol)
   Genes: Soil538|Soil538.peg.740

115. MNXR97358_c
   (R)-2,3-Dihydroxy-3-methylbutanoate => H2O + 3-Methyl-2-oxobutanoate  (cytosol)
   Genes: Soil538|Soil538.peg.2721 or Soil538|Soil538.peg.5466

116. MNXR100879_c
   H2O + Acetyl-CoA + 3-Methyl-2-oxobutanoate => H+ + Coenzyme A + 3-Carboxy-3-hydroxy-4-methylpentanoate  (cytosol)
   Genes: Soil538|Soil538.peg.2026

117. MNXR100826_c
   2-Isopropylmaleate + H2O <=> 3-Carboxy-3-hydroxy-4-methylpentanoate  (cytosol)
   Genes: Soil538|Soil538.peg.727 and Soil538|Soil538.peg.728

118. MNXR113536_c
   3-Carboxy-3-hydroxy-4-methylpentanoate => 3-Carboxy-2-hydroxy-4-methylpentanoate  (cytosol)
   Genes: Soil538|Soil538.peg.728 or Soil538|Soil538.peg.727

119. MNXR100878_c
   Nicotinamide adenine dinucleotide + 3-Carboxy-2-hydroxy-4-methylpentanoate => H+ + Nicotinamide adenine dinucleotide - reduced + 3-Carboxy-4-methyl-2-oxopentanoate  (cytosol)
   Genes: Soil538|Soil538.peg.736

120. MNXR102180_c
   H+ + 3-Carboxy-4-methyl-2-oxopentanoate => CO2 + 4-Methyl-2-oxopentanoate  (cytosol)
   Genes: none (spontaneous)

121. MNXR96229_c
   L-Leucine + 2-Oxoglutarate <=> 4-Methyl-2-oxopentanoate + L-Glutamate  (cytosol)
   Genes: Soil538|Soil538.peg.1026 or Soil538|Soil538.peg.5499

122. MNXR102172_c
   Coenzyme A + 4-Methyl-2-oxopentanoate + Nicotinamide adenine dinucleotide => Nicotinamide adenine dinucleotide - reduced + CO2 + Isovaleryl-CoA  (cytosol)
   Genes: Soil538|Soil538.peg.1518 or (Soil538|Soil538.peg.1518 and Soil538|Soil538.peg.1782) or (Soil538|Soil538.peg.3552 and Soil538|Soil538.peg.421 and Soil538|Soil538.peg.4246)

123. MNXR102149_c
   3-Methylbutanoic acid + Succinyl-CoA <=> Succinate + Isovaleryl-CoA  (cytosol)
   Genes: Soil538|Soil538.peg.5420

124. MNXR138153_c
   Benzylsuccinate + Succinyl-CoA <=> Succinate + Benzylsuccinyl-CoA  (cytosol)
   Genes: Soil538|Soil538.peg.238

125. MNXR103103_c
   Succinate + Propanoyl-CoA => Propionate (n-C3:0) + Succinyl-CoA  (cytosol)
   Genes: Soil538|Soil538.peg.5420

126. MNXR95221_c
   Coenzyme A + Propionate (n-C3:0) + ATP => ADP + Propanoyl-CoA + Phosphate  (cytosol)
   Genes: Soil538|Soil538.peg.1849

127. MNXR101664_c
   Coenzyme A + Nicotinamide adenine dinucleotide + Propanal <=> H+ + Nicotinamide adenine dinucleotide - reduced + Propanoyl-CoA  (cytosol)
   Genes: Soil538|Soil538.peg.3576

128. MNXR103100_c
   ATP + Bicarbonate + Propanoyl-CoA => H+ + ADP + (S)-Methylmalonyl-CoA + Phosphate  (cytosol)
   Genes: Soil538|Soil538.peg.2172 or (Soil538|Soil538.peg.4579 and Soil538|Soil538.peg.901) or (Soil538|Soil538.peg.901 and Soil538|Soil538.peg.902) or (Soil538|Soil538.peg.902 and Soil538|Soil538.peg.94) or (Soil538|Soil538.peg.93 and Soil538|Soil538.peg.974)

129. MNXR101657_c
   (R)-Methylmalonyl-CoA <=> (S)-Methylmalonyl-CoA  (cytosol)
   Genes: Soil538|Soil538.peg.4982 or Soil538|Soil538.peg.5432

130. MNXR106756_c
   Pyruvate + (S)-Methylmalonyl-CoA <=> Oxaloacetate + Propanoyl-CoA  (cytosol)
   Genes: Soil538|Soil538.peg.2602

131. MNXR96079_c
   2-Oxoglutarate + L-Aspartate <=> Oxaloacetate + L-Glutamate  (cytosol)
   Genes: Soil538|Soil538.peg.1841 or Soil538|Soil538.peg.2977 or Soil538|Soil538.peg.5485 or Soil538|Soil538.peg.776

132. MNXR96920_c
   H2O + Acetyl-CoA + Oxaloacetate => H+ + Coenzyme A + Citrate  (cytosol)
   Genes: Soil538|Soil538.peg.1575 or Soil538|Soil538.peg.1579

133. MNXR95384_c
   Citrate <=> Isocitrate  (cytosol)
   Genes: Soil538|Soil538.peg.4115

134. MNXR100781_c
   Nicotinamide adenine dinucleotide phosphate + Isocitrate <=> CO2 + 2-Oxoglutarate + Nicotinamide adenine dinucleotide phosphate - reduced  (cytosol)
   Genes: Soil538|Soil538.peg.4661

135. MNXR95186_c
   4-Aminobutanoate + 2-Oxoglutarate => Succinic semialdehyde + L-Glutamate  (cytosol)
   Genes: Soil538|Soil538.peg.2308 or Soil538|Soil538.peg.3079 or Soil538|Soil538.peg.337 or Soil538|Soil538.peg.4186 or Soil538|Soil538.peg.4596 or Soil538|Soil538.peg.5231

136. MNXR104370_c
   Succinic semialdehyde + Isochorismate => Pyruvate + 2-Succinyl-6-hydroxy-2,4-cyclohexadiene-1-carboxylate  (cytosol)
   Genes: Soil538|Soil538.peg.3305

137. MNXR96038_c
   Pyruvate + L-Arginine <=> 2-Oxoarginine + L-Alanine  (cytosol)

138. MNXR102132_c
   H+ + 2-Oxoarginine => CO2 + 4-Guanidinobutanal  (cytosol)
   Genes: Soil538|Soil538.peg.2716

139. MNXR100083_c
   4-Guanidinobutanal + H2O + Nicotinamide adenine dinucleotide => 2 H+ + Nicotinamide adenine dinucleotide - reduced + 4 Guanidinobutanoate  (cytosol)
   Genes: Soil538|Soil538.peg.237

140. MNXR100467_c
   4 Guanidinobutanoate + H2O => Urea + 4-Aminobutanoate  (cytosol)
   Genes: Soil538|Soil538.peg.3754

141. MNXR95767_c
   H2O + Allantoate <=> Urea + (-)-Ureidoglycolate  (cytosol)
   Genes: Soil538|Soil538.peg.3674

142. MNXR105153_c
   2 H+ + Urea + H2O => CO2 + 2 Ammonium  (cytosol)
   Genes: Soil538|Soil538.peg.4781 or Soil538|Soil538.peg.5088 or (Soil538|Soil538.peg.4777 and Soil538|Soil538.peg.4778 and Soil538|Soil538.peg.4779)

143. MNXR124092_c
   Urea + CO2 + 2 H2O + ATP => 2 H+ + Allophanate + ADP + Phosphate  (cytosol)
   Genes: Soil538|Soil538.peg.93 or Soil538|Soil538.peg.4579 or Soil538|Soil538.peg.704 or Soil538|Soil538.peg.902

144. MNXR95786_c
   3 H+ + Allophanate + H2O => 2 CO2 + 2 Ammonium  (cytosol)
   Genes: Soil538|Soil538.peg.4812 or Soil538|Soil538.peg.59 or (Soil538|Soil538.peg.2822 and Soil538|Soil538.peg.2823)

145. MNXR105091_c
   2 H+ + H2O + (-)-Ureidoglycolate => CO2 + 2 Ammonium + Glyoxylate  (cytosol)

146. MNXR100303_c
   H+ + 2 Glyoxylate => CO2 + 2-Hydroxy-3-oxopropanoate  (cytosol)
   Genes: Soil538|Soil538.peg.2400

147. MNXR100682_c
   (R)-Glycerate + Nicotinamide adenine dinucleotide <=> H+ + Nicotinamide adenine dinucleotide - reduced + 2-Hydroxy-3-oxopropanoate  (cytosol)

148. MNXR100692_c
   Hydroxypyruvate <=> 2-Hydroxy-3-oxopropanoate  (cytosol)
   Genes: Soil538|Soil538.peg.1266

149. MNXR124078_c
   H+ + 2-Hydroxy-3-oxopropanoate + NAD(P)H => (R)-Glycerate + NAD(P)+  (cytosol)
   Genes: Soil538|Soil538.peg.1705

150. MNXR123246_c
   Succinic semialdehyde + 2 H2O + NAD(P)+ => 2 H+ + Succinate + NAD(P)H  (cytosol)
   Genes: Soil538|Soil538.peg.3155

151. MNXR123789_c
   2 H+ + 3 Hydroxy L 1 pyrroline 5 carboxylate + NAD(P)H => trans 4 Hydroxy L proline + NAD(P)+  (cytosol)
   Genes: Soil538|Soil538.peg.3219

152. MNXR123086_c
   Coenzyme A + Malonate semialdehyde + NAD(P)+ => CO2 + Acetyl-CoA + NAD(P)H  (cytosol)
   Genes: Soil538|Soil538.peg.3576

153. MNXR118431_c
   H2 + NAD(P)+ <=> H+ + NAD(P)H  (cytosol)
   Genes: Soil538|Soil538.peg.4345

154. MNXR114918_c
   3 H+ + 3-hydroxyanthranilate + O2 + NAD(P)H => CO2 + 2 Ammonium + Catechol + NAD(P)+  (cytosol)
   Genes: Soil538|Soil538.peg.3709

155. MNXR117383_c
   L-RHAMNOFURANOSE + NAD(P)+ => H+ + L-rhamnono-1,4-lactone + NAD(P)H  (cytosol)
   Genes: Soil538|Soil538.peg.3824

156. MNXR120848_c
   H+ + O2 + aurachin C + NAD(P)H => 4-hydroxy-2-methyl-3-oxo-4-farnesyl-3,4-dihydroquinoline-1-oxide + 2 H2O + NAD(P)+  (cytosol)
   Genes: Soil538|Soil538.peg.1284

157. MNXR118956_c
   2 D-Glucose 6-phosphate + NAD(P)+ <=> H+ + 6-phospho-D-glucono-1,5-lactone + NAD(P)H  (cytosol)
   Genes: Soil538|Soil538.peg.4139

158. MNXR140138_c
   2 H+ + (S)-1-pyrroline-5-carboxylate + NAD(P)H => L-Proline + NAD(P)+  (cytosol)
   Genes: Soil538|Soil538.peg.3219

159. MNXR103187_c
   L-Proline + Flavin adenine dinucleotide oxidized <=> 1-Pyrroline-5-carboxylate + Flavin adenine dinucleotide reduced  (cytosol)
   Genes: Soil538|Soil538.peg.5488

160. MNXR102302_c
   2 H+ + 1-Pyrroline-5-carboxylate + Nicotinamide adenine dinucleotide phosphate - reduced => L-Proline + Nicotinamide adenine dinucleotide phosphate  (cytosol)
   Genes: Soil538|Soil538.peg.3219

161. MNXR140502_c
   L-Proline + an electron-transfer quinone => H+ + (S)-1-pyrroline-5-carboxylate + an electron-transfer quinol  (cytosol)
   Genes: Soil538|Soil538.peg.3411 or Soil538|Soil538.peg.1157 or Soil538|Soil538.peg.606 or Soil538|Soil538.peg.4311 or Soil538|Soil538.peg.4599 or Soil538|Soil538.peg.5487

162. MNXR121322_c
   H+ + 3 Sulfite + an electron-transfer quinone + hydrogen sulfide <=> Thiosulfate + an electron-transfer quinol  (cytosol)
   Genes: Soil538|Soil538.peg.10 or Soil538|Soil538.peg.2933

163. MNXR95622_c
   Thiosulfate + O Acetyl L homoserine + Reduced thioredoxin => H+ + Sulfite + Homocysteine + Oxidized thioredoxin + Acetate  (cytosol)
   Genes: Soil538|Soil538.peg.3426 or Soil538|Soil538.peg.3038

164. MNXR104649_c
   3 Sulfite + 2 H2O + O2 => GALACTOSYLCERAMIDE-SULFATE + Hydrogen peroxide  (cytosol)
   Genes: Soil538|Soil538.peg.829

165. MNXR95863_c
   Adenosine 5'-phosphosulfate + ATP <=> P1,P4-Bis(5'-adenosyl) tetraphosphate + GALACTOSYLCERAMIDE-SULFATE  (cytosol)
   Genes: Soil538|Soil538.peg.358

166. MNXR95856_c
   P1,P4-Bis(5'-adenosyl) tetraphosphate + H2O => 2 H+ + 2 ADP  (cytosol)
   Genes: Soil538|Soil538.peg.358 or Soil538|Soil538.peg.3860

167. MNXR95435_c
   H+ + ATP + ADP <=> P1,P4-Bis(5'-adenosyl) tetraphosphate + Phosphate  (cytosol)
   Genes: Soil538|Soil538.peg.358

168. MNXR104650_c
   5 H+ + 3 Sulfite + 3 Nicotinamide adenine dinucleotide phosphate - reduced => 6 H2O + 3 Nicotinamide adenine dinucleotide phosphate + hydrogen sulfide  (cytosol)
   Genes: Soil538|Soil538.peg.1101

169. MNXR97007_c
   O-Acetyl-L-serine + hydrogen sulfide <=> H+ + Acetate + L-Cysteine  (cytosol)
   Genes: Soil538|Soil538.peg.1964

170. MNXR95413_c
   Coenzyme A + Acetate + ATP => Diphosphate + AMP + Acetyl-CoA  (cytosol)
   Genes: Soil538|Soil538.peg.1849 or Soil538|Soil538.peg.1946 or Soil538|Soil538.peg.3555

171. MNXR95202_c
   Dodecanoyl CoA n C120CoA + Acetyl-CoA <=> Coenzyme A + 3-Oxotetradecanoyl-CoA  (cytosol)
   Genes: Soil538|Soil538.peg.5337

172. MNXR95201_c_2
   Coenzyme A + 3-Oxotetradecanoyl-CoA => Acetyl-CoA + Dodecanoyl-CoA (n-C12:0CoA)  (cytosol)
   Genes: Soil538|Soil538.peg.2791 or Soil538|Soil538.peg.5421

173. MNXR95219_c
   Acetyl-CoA + ATP + Bicarbonate => H+ + Malonyl-CoA + ADP + Phosphate  (cytosol)
   Genes: Soil538|Soil538.peg.2172 or (Soil538|Soil538.peg.1547 and Soil538|Soil538.peg.4541) or (Soil538|Soil538.peg.4541 and Soil538|Soil538.peg.4542)

174. MNXR99382_c
   3 H+ + Malonyl-CoA + 2 Nicotinamide adenine dinucleotide phosphate - reduced + Octanoate (n-C8:0) => Coenzyme A + CO2 + Decanoate (n-C10:0) + H2O + 2 Nicotinamide adenine dinucleotide phosphate  (cytosol)
   Genes: Soil538|Soil538.peg.3700 or (Soil538|Soil538.peg.118 and Soil538|Soil538.peg.4107 and Soil538|Soil538.peg.847)

175. MNXR95147_c
   Decanoate (n-C10:0) + ATP + Acyl carrier protein => Diphosphate + AMP + Decanoyl-ACP (n-C10:0ACP)  (cytosol)
   Genes: Soil538|Soil538.peg.3796

176. MNXR94955_c
   H+ + Malonyl-[acyl-carrier protein] + Decanoyl-ACP (n-C10:0ACP) => CO2 + 3-Oxododecanoyl-[acyl-carrier protein] + Acyl carrier protein  (cytosol)
   Genes: Soil538|Soil538.peg.3727

177. MNXR94942_c
   H+ + 3-Oxododecanoyl-[acyl-carrier protein] + Nicotinamide adenine dinucleotide phosphate - reduced <=> (R)-3-Hydroxydodecanoyl-[acyl-carrier protein] + Nicotinamide adenine dinucleotide phosphate  (cytosol)
   Genes: Soil538|Soil538.peg.154 or Soil538|Soil538.peg.1706 or Soil538|Soil538.peg.1747 or Soil538|Soil538.peg.186 or Soil538|Soil538.peg.2363 or Soil538|Soil538.peg.2790 or Soil538|Soil538.peg.2838 or Soil538|Soil538.peg.4328

178. MNXR94877_c
   (R)-3-Hydroxydodecanoyl-[acyl-carrier protein] => H2O + Trans-Dodec-2-enoyl-[acyl-carrier protein]  (cytosol)

179. MNXR97847_c
   H+ + Nicotinamide adenine dinucleotide - reduced + Trans-Dodec-2-enoyl-[acyl-carrier protein] => Nicotinamide adenine dinucleotide + Dodecanoyl-ACP (n-C12:0ACP)  (cytosol)
   Genes: Soil538|Soil538.peg.5434

180. MNXR94957_c
   H+ + Malonyl-[acyl-carrier protein] + Dodecanoyl-ACP (n-C12:0ACP) => CO2 + 3-Oxotetradecanoyl-[acyl-carrier protein] + Acyl carrier protein  (cytosol)
   Genes: Soil538|Soil538.peg.3727

181. MNXR94944_c
   H+ + 3-Oxotetradecanoyl-[acyl-carrier protein] + Nicotinamide adenine dinucleotide phosphate - reduced => Nicotinamide adenine dinucleotide phosphate + (R)-3-Hydroxytetradecanoyl-[acyl-carrier protein]  (cytosol)
   Genes: Soil538|Soil538.peg.2766 or Soil538|Soil538.peg.3088 or Soil538|Soil538.peg.1751 or Soil538|Soil538.peg.1558 or Soil538|Soil538.peg.1758 or Soil538|Soil538.peg.1747 or Soil538|Soil538.peg.3287 or Soil538|Soil538.peg.2082 or Soil538|Soil538.peg.1683 or Soil538|Soil538.peg.2790 or Soil538|Soil538.peg.2891 or Soil538|Soil538.peg.2174 or Soil538|Soil538.peg.2672 or Soil538|Soil538.peg.3297 or Soil538|Soil538.peg.2752

182. MNXR94879_c
   (R)-3-Hydroxytetradecanoyl-[acyl-carrier protein] => H2O + Trans-Tetradec-2-enoyl-[acyl-carrier protein]  (cytosol)

183. MNXR97851_c
   H+ + Nicotinamide adenine dinucleotide - reduced + Trans-Tetradec-2-enoyl-[acyl-carrier protein] => Nicotinamide adenine dinucleotide + Myristoyl-ACP (n-C14:0ACP)  (cytosol)
   Genes: Soil538|Soil538.peg.5434

184. MNXR94959_c
   H+ + Malonyl-[acyl-carrier protein] + Myristoyl-ACP (n-C14:0ACP) => CO2 + 3-Oxohexadecanoyl-[acyl-carrier protein] + Acyl carrier protein  (cytosol)
   Genes: Soil538|Soil538.peg.3727